chorismate biosynthesis from 3-dehydroquinate in an organism or community that the file does not name
Subsystem of GCF_000203855.3_ASM20385v3_genomic (zimmmermann-kogadeeva-group/GEMsembler), a genome-scale metabolic model of an organism or community that the file does not name. It holds 6 reactions and 9 genes.

reaction | equation | compartment | EC | gene rule | PMID
ATP:shikimate 3-phosphotransferase | ATP + Shikimate → H+ + ADP + 3-phosphoshikimate | cytosol | 2.7.1.71 | - | -
Phosphoenolpyruvate:3-phosphoshikimate 5-O-(1-carboxyvinyl)-transferase | Phosphoenolpyruvate + 3-phosphoshikimate ⇌ Phosphate + 5-O--1-Carboxyvinyl-3-phosphoshikimate | cytosol | 2.5.1.19 | NC_004567.2_1836583_1835315 | -
5-O-(1-Carboxyvinyl)-3-phosphoshikimate phosphate-lyase (chorismate-forming) | 5-O--1-Carboxyvinyl-3-phosphoshikimate → Phosphate + Chorismate | cytosol | 4.2.3.5, 4.6.1.4 | NC_004567.2_1838314_1837151 | -
Shikimate:NADP+ 3-oxidoreductase | NADP + Shikimate ⇌ H+ + NADPH + 3-Dehydroshikimate | cytosol | 1.1.1.282 | NC_004567.2_3108326_3107496 or NC_004567.2_3113326_3112502 or NC_004567.2_3114228_3113425 | -
Shikimate:NADP+ 5-oxidoreductase | NADP + Shikimate ⇌ H+ + NADPH + 5-Dehydroshikimate | cytosol | 1.1.1.25 | NC_004567.2_3108356_3107490 or NC_004567.2_3114258_3113425 or NC_004567.2_3113356_3112490 | -
3-Dehydroquinate hydro-lyase | 5-Dehydroquinate → H2O + 3-Dehydroshikimate | cytosol | 4.2.1.10 | NC_004567.2_3107436_3106711 | -

Genes: NC_004567.2_1838314_1837151, NC_004567.2_3108326_3107496, NC_004567.2_3113326_3112502, NC_004567.2_3114228_3113425, NC_004567.2_3108356_3107490, NC_004567.2_3114258_3113425, NC_004567.2_3113356_3112490, NC_004567.2_3107436_3106711, NC_004567.2_1836583_1835315